Pentose and glucuronate interconversions in Salmonella enterica subsp enterica serovar Agona str 19 F 03
Subsystem of AGORA2 Salmonella enterica subsp enterica serovar Agona str 19 F 03, a genome-scale metabolic model of Salmonella enterica subsp enterica serovar Agona str 19 F 03, version 2.01. It holds 28 reactions and 52 genes.

reaction | equation | compartment | EC | gene rule | PMID
A5PISO: arabinose-5-phosphate isomerase | D-ribulose 5-phosphate(2-) <-> D-Arabinose 5-phosphate | cytosol | 5.3.1.13 | SA19_RS10200 or (SA19_RS22020 or SA19_RS29105) | -
ALTRH: altronate hydrolase | D-Altronate -> 2-Dehydro-3-deoxy-D-gluconate + H2O | cytosol | 4.2.1.7 | SA19_RS14790 | -
DDGLK: 2-dehydro-3-deoxygluconokinase | 2-Dehydro-3-deoxy-D-gluconate + ATP -> 2-Dehydro-3-deoxy-D-gluconate 6-phosphate + ADP + H+ | cytosol | 2.7.1.178, 2.7.1.45 | SA19_RS09605 | -
DGC3D2: 2-deoxy-D-gluconate 3-dehydrogenase | 2-Dehydro-3-deoxy-D-gluconate + NAD+ <-> 2,5-Diketo-3-deoxy-D-gluconate + H+ + NADH | cytosol | - | SA19_RS22015 or WP_000602491.1 | -
ARAI: L-arabinose isomerase | L-arabinose <-> L-Ribulose | cytosol | 5.3.1.4 | (SA19_RS07650 or WP_000151705.1) or (SA19_RS22430 or SA19_RS12810 or SA19_RS20020 or SA19_RS20125 or WP_001170625.1) | -
DOGDH: 2-deoxy-D-gluconate 3-dehydrogenase | 2-Deoxy-D-gluconate + NAD+ <-> 3-Dehydro-2-deoxy-D-gluconate + H+ + NADH | cytosol | - | WP_000602491.1 or SA19_RS22015 | -
DRIBI: D ribose aldose ketose isomerase | D-ribose <-> D-ribulose | cytosol | - | SA19_RS17450 | -
GLACOR: L-Galactono-1,4-lactone:oxygen 3-oxidoreductase | L-Galactono-1,4-lactone + O2 <-> L-ascorbate + Hydrogen peroxide + H+ | cytosol | - | WP_000853982.1 | -
GLCNOR: D-Gluconate:NAD+ 5-oxidoreductase | D-gluconate + NAD+ <-> 5-Dehydro-D-gluconate + H+ + NADH | cytosol | - | WP_000125688.1 or WP_000998688.1 | -
GLHAH: D-Galactono-1,4-lactone hydroxyacylhydrolase | gamma-D-Galactonolactone + H2O <-> D-Galactonate + H+ | cytosol | - | WP_000560527.1 | -
GLRNTPT: ATP:D-galacturonate 1-phosphotransferase | ATP + D-Galacturonate <-> ADP + D-Galacturonate 1-phosphate | cytosol | - | WP_000132082.1 | -
GUI1: glucuronate isomerase (D-glucuronate) | D-glucuronate <-> D-Fructuronate | cytosol | 5.3.1.12 | SA19_RS07340 or WP_000190182.1 | -
MANAO: Mannonate oxidoreductase | D-Mannonate + NAD+ <-> D-Fructuronate + H+ + NADH | cytosol | 1.1.1.57 | (SA19_RS16360 or SA19_RS07335 or SA19_RS07090 or WP_001181241.1) or (WP_000437132.1 or WP_000379532.1) | -
GUI2: glucuronate isomerase (D-galacturonate) | D-Galacturonate <-> D-Tagaturonate | cytosol | 5.3.1.12 | SA19_RS07340 or WP_000190182.1 | -
KG6PDC: 3-keto-L-gulonate 6-phosphate decarboxylase | 3-keto-L-gulonate-6-phosphate + H+ -> CO2 + L-Xylulose 5-phosphate | cytosol | 4.1.1.85 | SA19_RS26530 | -
RB5PE: L-ribulose-5-phosphate 3-epimerase | L-Ribulose 5-phosphate <-> L-Xylulose 5-phosphate | cytosol | 5.1.3.22, 5.-.-.- | 1265668.3.4035_38.peg or 1265668.3.4375_37.peg | -
LCARR: lacaldehyde reductase (R-propane-1,2-diol forming) | H+ + (R)-lactaldehyde + NADH <-> (R)-propane-1,2-diol + NAD+ | cytosol | 1.1.1.77 | WP_000013562.1 or WP_000009261.1 or SA19_RS21800 | -
LCARRy: Lacaldehyde reductase (R-propane-1,2-diol forming), NADPH | H+ + (R)-lactaldehyde + NADPH <-> (R)-propane-1,2-diol + NADP+ | cytosol | 1.1.1.21 | SA19_RS20285 | -
MNNH: D-mannonate hydrolyase | D-Mannonate -> 2-Dehydro-3-deoxy-D-gluconate + H2O | cytosol | 4.2.1.8 | SA19_RS07330 or WP_000815487.1 | -
PRKIN: ATP:D-ribulose-5-phosphate 1-phosphotransferase | ATP + D-ribulose 5-phosphate(2-) <-> ADP + H+ + D-Ribulose 1,5-bisphosphate | cytosol | 2.7.1.19 | WP_001274690.1 or SA19_RS23530 | -
RBP4E: L-ribulose-phosphate 4-epimerase | L-Ribulose 5-phosphate <-> D-xylulose 5-phosphate(2-) | cytosol | 5.1.3.4 | WP_000888680.1 or WP_000893168.1 or SA19_RS07645 | -
RMK2: Rhamnulokinase | ATP + L-xylulose <-> ADP + H+ + L-Xylulose 1-phosphate | cytosol | 2.7.1.5 | SA19_RS12690 or WP_000143953.1 | -
UCPGPT: UDP galactose:undecaprenyl-phosphate galactose phosphotransferase | Undecaprenyl phosphate + UDP-D-galactose(2-) <-> alpha-D-Galactosyl-diphosphoundecaprenol + UMP | cytosol | - | SA19_RS20135 | -
UDPG46HL: UDP-glucose 4,6-hydro-lyase (UDP-4-dehydro-6-deoxy-D-glucose-forming) | UDPglucose <-> H2O + UDP-4-dehydro-6-deoxy-D-glucose | cytosol | - | WP_000815487.1 or SA19_RS07330 | -
UDPGDr: UDPglucoseNAD+ oxidoreductase | H2O + 2 NAD+ + UDPglucose <-> 3 H+ + 2 NADH + UDP-D-glucuronate | cytosol | 1.1.1.22 | SA19_RS20145 or WP_000704825.1 | -
XYLI1: xylose isomerase | aldehydo-D-xylose <-> D-xylulose | cytosol | 5.3.1.5 | (SA19_RS22120 or WP_001149561.1) or (SA19_RS13345 or WP_000790027.1) | -
3DGUR: 3-Dehydro-L-gulonate:NAD+ 2-oxidoreductase | 3-dehydro-L-gulonate + NADP+ <-> (4R,5S)-4,5,6-trihydroxy-2,3-dioxohexanoate + H+ + NADPH | cytosol | 1.1.1.130 | SA19_RS22155 or SA19_RS22155 | -
DOGULNR: 2,3 dioxo-L-gulonate reductase | (4R,5S)-4,5,6-trihydroxy-2,3-dioxohexanoate + H+ + NADH -> 3-dehydro-L-gulonate + NAD+ | cytosol | 1.1.1.- | SA19_RS22155 or SA19_RS22155 | -